# Alanine, aspartate and glutamate metabolism - Candidatus Pantoea carbekii
KEGG pathway hhs00250
Organism: Candidatus Pantoea carbekii (Prokaryotes > Bacteria > Enterobacteria > Pantoea)
Derived from the reference map by orthology, which does not show that the pathway is active here.
Class: Metabolism > Amino acid metabolism

## Reactions
* L-Glutamate => L-Glutamine. ATP + L-Glutamate + Ammonia <=> ADP + Orthophosphate + L-Glutamine (R00253, EC 6.3.1.2). Catalysed by glutamine synthetase: glnA (HHS_00750).
* L-Glutamine => Ammonia + L-Glutamate. L-Glutamine + H2O <=> L-Glutamate + Ammonia (R00256, EC 6.3.5.5). Catalysed by carbamoyl-phosphate synthase large subunit: carB (HHS_04970); carbamoyl-phosphate synthase small subunit: carA (HHS_04980).
* L-Glutamine => Carbamoyl phosphate. 2 ATP + L-Glutamine + HCO3- + H2O <=> 2 ADP + Orthophosphate + L-Glutamate + Carbamoyl phosphate (R00575, EC 6.3.5.5). Catalysed by carbamoyl-phosphate synthase large subunit: carB; carbamoyl-phosphate synthase small subunit: carA.
* L-Glutamine => D-Glucosamine 6-phosphate. L-Glutamine + D-Fructose 6-phosphate <=> L-Glutamate + D-Glucosamine 6-phosphate (R00768, EC 2.6.1.16). Catalysed by glutamine---fructose-6-phosphate transaminase (isomerizing): glmS (HHS_00380).
* (S)-1-Pyrroline-5-carboxylate <=> L-Glutamate. (S)-1-Pyrroline-5-carboxylate + NAD+ + 2 H2O <=> L-Glutamate + NADH + H+ (R00707, EC 1.2.1.88). Catalysed by RHH-type transcriptional regulator, proline utilization regulon repressor / proline dehydrogenase / delta 1-pyrroline-5-carboxylate dehydrogenase: putA (HHS_05810).
* (S)-1-Pyrroline-5-carboxylate <=> L-Glutamate. (S)-1-Pyrroline-5-carboxylate + NADP+ + 2 H2O <=> L-Glutamate + NADPH + H+ (R00708, EC 1.2.1.88). Catalysed by RHH-type transcriptional regulator, proline utilization regulon repressor / proline dehydrogenase / delta 1-pyrroline-5-carboxylate dehydrogenase: putA.
* L-Aspartate <=> Oxaloacetate. L-Aspartate + 2-Oxoglutarate <=> Oxaloacetate + L-Glutamate (R00355, EC 2.6.1.1). Catalysed by aspartate aminotransferase: aspC (HHS_07100).
* L-Aspartate => Oxaloacetate. L-Aspartate + H2O + Oxygen <=> Oxaloacetate + Ammonia + Hydrogen peroxide (R00357, EC 1.4.3.16). Catalysed by L-aspartate oxidase: nadB (HHS_04200).
* L-Aspartate <=> L-Asparagine. ATP + L-Aspartate + L-Glutamine + H2O <=> AMP + Diphosphate + L-Asparagine + L-Glutamate (R00578, EC 6.3.5.4). Catalysed by asparagine synthase (glutamine-hydrolysing): asnB (HHS_07640).
* L-Aspartate => N6-(1,2-Dicarboxyethyl)-AMP. GTP + IMP + L-Aspartate <=> GDP + Orthophosphate + N6-(1,2-Dicarboxyethyl)-AMP (R01135, EC 6.3.4.4). Catalysed by adenylosuccinate synthase: purA (HHS_02820).
* N6-(1,2-Dicarboxyethyl)-AMP => Fumarate. N6-(1,2-Dicarboxyethyl)-AMP <=> Fumarate + AMP (R01083, EC 4.3.2.2). Catalysed by adenylosuccinate lyase: purB (HHS_06710).
* L-Aspartate => N-Carbamoyl-L-aspartate. Carbamoyl phosphate + L-Aspartate <=> Orthophosphate + N-Carbamoyl-L-aspartate (R01397, EC 2.1.3.2). Catalysed by aspartate carbamoyltransferase catalytic subunit: pyrB (HHS_03840); aspartate carbamoyltransferase regulatory subunit: pyrI (HHS_03830).
* L-Aspartate => N-(L-Arginino)succinate. ATP + L-Citrulline + L-Aspartate <=> AMP + Diphosphate + N-(L-Arginino)succinate (R01954, EC 6.3.4.5). Catalysed by argininosuccinate synthase: argG (HHS_01160).
* N-(L-Arginino)succinate => Fumarate. N-(L-Arginino)succinate <=> Fumarate + L-Arginine (R01086, EC 4.3.2.1). Catalysed by argininosuccinate lyase: argH (HHS_01170).
